One subsystem of gapfilled_cpd15533_c0 (C-CoMP-STC/GEM-mit1002), a genome-scale metabolic model of an organism or community that the file does not name: 26 reactions and 28 genes.
The model file names no subsystems; reactions are grouped by the subsystem or pathway that their identifiers have in BiGG, VMH, KEGG or MetaCyc, so a group may be only a fragment of its pathway.

1. N-Acetyl-L-aspartate amidohydrolase, EC 3.5.1.15
   H2O + N-Acetyl-L-aspartate ⇌ Acetate + L-Aspartate  (cytosol)
   Genes: 2912

2. L-Aspartic acid:oxygen oxidoreductase (deaminating), EC 1.4.3.16, 1.4.3.2
   H2O + O2 + L-Aspartate → NH3 + H2O2 + Oxaloacetate  (cytosol)
   Genes: 2630

3. L-Aspartate:2-oxoglutarate aminotransferase, EC 2.6.1.1
   2-Oxoglutarate + L-Aspartate ⇌ L-Glutamate + Oxaloacetate  (cytosol)
   Genes: 2073 or 2183

4. L-Alanine:2-oxoglutarate aminotransferase, EC 2.6.1.2
   2-Oxoglutarate + L-Alanine ⇌ Pyruvate + L-Glutamate  (cytosol)
   Genes: 2222

5. L-Alanine:glyoxylate aminotransferase, EC 2.6.1.44
   L-Alanine + Glyoxalate ⇌ Pyruvate + Glycine  (cytosol)
   Genes: 1940 or 1527

6. L-Alanine:NAD+ oxidoreductase (deaminating), EC 1.4.1.1
   H2O + NAD + L-Alanine ⇌ NADH + NH3 + Pyruvate + H+  (cytosol)
   Genes: 2098

7. 4-aminobutyrate transaminase (pyruvate dependent), EC 2.6.1.-, 2.6.1.19, 2.6.1.96
   Pyruvate + GABA ⇌ L-Alanine + 4-Oxobutanoate  (cytosol)

8. Succinate-semialdehyde:NAD+ oxidoreductase, EC 1.2.1.16, 1.2.1.24
   H2O + NAD + 4-Oxobutanoate → NADH + Succinate + 2 H+  (cytosol)
   Genes: 3868

9. Succinate-semialdehyde:NADP+ oxidoreductase, EC 1.2.1.16, 1.2.1.79
   H2O + NADP + 4-Oxobutanoate ⇌ NADPH + Succinate + 2 H+  (cytosol)

10. 4-Aminobutanoate:2-oxoglutarate aminotransferase, EC 2.6.1.19
   2-Oxoglutarate + GABA ⇌ L-Glutamate + 4-Oxobutanoate  (cytosol)

11. L-glutamine:D-fructose-6-phosphate isomerase (deaminating), EC 2.6.1.16
   L-Glutamine + D-fructose-6-phosphate ⇌ L-Glutamate + D-Glucosamine phosphate  (cytosol)
   Genes: 3775

12. L-Glutamate:NAD+ oxidoreductase (deaminating), EC 1.4.1.2, 1.4.1.3, 1.4.1.4
   H2O + NAD + L-Glutamate ⇌ NADH + NH3 + 2-Oxoglutarate + H+  (cytosol)
   Genes: 1953

13. L-Glutamate:NADP+ oxidoreductase (deaminating), EC 1.4.1.3, 1.4.1.4
   H2O + NADP + L-Glutamate ⇌ NADPH + NH3 + 2-Oxoglutarate + H+  (cytosol)
   Genes: 3136 or 1798 or 3033 or 3034

14. L-Glutamate:NADP+ oxidoreductase (transaminating), EC 1.4.1.13
   NADP + 2 L-Glutamate ⇌ NADPH + 2-Oxoglutarate + L-Glutamine + H+  (cytosol)
   Genes: 3034 and 3033

15. L-aspartate:L-glutamine amido-ligase (AMP-forming), EC 6.3.5.4
   H2O + ATP + L-Aspartate + L-Glutamine → PPi + AMP + L-Glutamate + 2 H+ + L-Asparagine  (cytosol)
   Genes: 2756 or 1227

16. L-Glutamate:ammonia ligase (ADP-forming), EC 6.3.1.2
   ATP + NH3 + L-Glutamate → ADP + Phosphate + L-Glutamine + H+  (cytosol)
   Genes: 3079

17. L-Glutamine amidohydrolase, EC 3.5.1.2, 3.5.1.38, 6.3.5.4
   H2O + L-Glutamine → NH3 + L-Glutamate  (cytosol)
   Genes: 1414 or 2730 or 1413

18. L-glutamate 1-carboxy-lyase (4-aminobutanoate-forming), EC 4.1.1.15
   L-Glutamate + H+ → CO2 + GABA  (cytosol)
   Genes: 3575

19. (S)-1-pyrroline-5-carboxylate:NADP+ oxidoreductase, EC 1.5.1.12
   2 H2O + NADP + 1-Pyrroline-5-carboxylate ⇌ NADPH + L-Glutamate + H+  (cytosol)
   Genes: 3658 or 617

20. (S)-1-pyrroline-5-carboxylate:NAD+ oxidoreductase, EC 1.5.1.12
   2 H2O + NAD + 1-Pyrroline-5-carboxylate ⇌ NADH + L-Glutamate + H+  (cytosol)

21. L-Asparagine amidohydrolase, EC 3.5.1.1, 3.5.1.38
   H2O + L-Asparagine → NH3 + L-Aspartate  (cytosol)
   Genes: 1767

22. L-Citrulline:L-aspartate ligase (AMP-forming), EC 6.3.4.5
   ATP + L-Aspartate + Citrulline → PPi + AMP + 2 H+ + L-Argininosuccinate  (cytosol)
   Genes: 454

23. 2-(Nomega-L-arginino)succinate arginine-lyase (fumarate-forming), EC 4.3.2.1
   L-Argininosuccinate ⇌ L-Arginine + Fumarate  (cytosol)
   Genes: 453

24. L-Aspartate ammonia-lyase, EC 3.5.1.38, 4.3.1.1
   L-Aspartate ⇌ NH3 + Fumarate  (cytosol)

25. aspartate racemase, EC 5.1.1.13
   L-Aspartate ⇌ D-Aspartate  (cytosol)

26. Carbon-dioxide:ammonia ligase (ADP-forming,carbamate-phosphorylating), EC 6.3.4.16, 6.3.4.16-
   H2O + 2 ATP + CO2 + NH3 → 2 ADP + Phosphate + 3 H+ + Carbamoylphosphate  (cytosol)
   Genes: 928

Genes: 2630, 2756, 1227, 2222, 453, 2912, 1940, 1527, 3775, 1953, 3868, 3079, 928, 1414, 2730, 1413, 3136, 1798, 3033, 3034, 2098, 2073, 2183, 3575, 454, 1767, 3658, 617

Subsystem: Alanine, aspartate and glutamate metabolism